p-cymene degradation to p-cumate in an organism or community that the file does not name
Subsystem of Rectum.out.p_ctg.gfa.seq.fa.len.circular.fa.192 (ParkinsonLab/ChickenGIT_modeling), a genome-scale metabolic model of an organism or community that the file does not name. It holds 5 reactions and 2 genes.

reaction | equation | compartment | EC | gene rule | PMID
rxn01032_c0: Benzaldehyde:NAD+ oxidoreductase | H2O + NAD + Benzaldehyde ⇌ 2 H+ + NADH + Benzoate | cytosol | 1.2.1.28 | Rectum_out_p_ctg_gfa_seq_fa_len_circular_154177_155604 | -
rxn01918_c0: Gentisate aldehyde:NAD+ oxidoreductase | H2O + NAD + Gentisate aldehyde ⇌ 2 H+ + NADH + Gentisate | cytosol | 1.2.1.29 | Rectum_out_p_ctg_gfa_seq_fa_len_circular_154177_155604 | -
rxn01943_c0: 4-Hydroxyphenylacetaldehyde:NAD+ oxidoreductase | H2O + NAD + 4-Hydroxyphenylacetaldehyde ⇌ 2 H+ + NADH + 4-Hydroxyphenylacetate | cytosol | 1.2.1.29 | Rectum_out_p_ctg_gfa_seq_fa_len_circular_154177_155604 | -
rxn02364_c0: 3,4-Dihydroxyphenylacetaldehyde:NAD+ oxidoreductase | H2O + NAD + Protocatechuatealdehyde ⇌ 2 H+ + NADH + Homoprotocatechuate | cytosol | 1.2.1.3, 1.1.1.70 | Rectum_out_p_ctg_gfa_seq_fa_len_circular_154168_155586 | -
rxn03550_c0: p-cumic aldehyde:NAD+ oxidoreductase | H2O + NAD + Cuminaldehyde ⇌ 2 H+ + NADH + p-Cumate | cytosol | 1.2.1.29 | Rectum_out_p_ctg_gfa_seq_fa_len_circular_154177_155604 | -

Genes: Rectum_out_p_ctg_gfa_seq_fa_len_circular_154177_155604, Rectum_out_p_ctg_gfa_seq_fa_len_circular_154168_155586